One subsystem of Path2Models BMID000000142342, a genome-scale metabolic model of Lactobacillus helveticus (strain H10): 2 reactions and 1 gene.
The model assigns no subsystems; reactions are grouped by the KEGG pathway of their KEGG reaction, so a group may be only a fragment of its pathway. Arrows are two-way because the pipeline did not curate directions.

1. 1-hydroxymethylnaphthalene:NAD+ oxidoreductase, EC 1.1.1.1
   H(+) + NADH(2-) + 1-naphthaldehyde ⇌ (1-naphthyl)methanol + NAD(+)  (intracellular)
   Genes: LBHH_1636
   KEGG R06917

2. (2-naphthyl)methanol:NAD+ oxidoreductase, EC 1.1.1.1, 1.1.1.90
   H(+) + NADH(2-) + 2-naphthaldehyde ⇌ (2-naphthyl)methanol + NAD(+)  (intracellular)
   Genes: LBHH_1636
   KEGG R06927

Subsystem: Naphthalene degradation